A KEGG organism pathway
Organism: Notothenia coriiceps (black rockcod) (Eukaryotes > Animals > Fishes > other Teleostei)
The steps and any description are KEGG's general ones. This genome's genes are matched to them by orthology.

[Reaction sequence 1]
1) Glycerone phosphate <=> D-Glyceraldehyde 3-phosphate. D-Glyceraldehyde 3-phosphate <=> Glycerone phosphate (R01015, EC 5.3.1.1). Catalysed by triosephosphate isomerase (TIM): 104944869, tpi1b (104949839).
2) D-Glyceraldehyde 3-phosphate <=> 3-Phospho-D-glyceroyl phosphate. D-Glyceraldehyde 3-phosphate + Orthophosphate + NAD+ <=> 3-Phospho-D-glyceroyl phosphate + NADH + H+ (R01061, EC 1.2.1.12). Catalysed by glyceraldehyde 3-phosphate dehydrogenase (phosphorylating): gapdh (104942925), 104962367.
3) 3-Phospho-D-glyceroyl phosphate <=> 3-Phospho-D-glycerate. ATP + 3-Phospho-D-glycerate <=> ADP + 3-Phospho-D-glyceroyl phosphate (R01512, EC 2.7.2.3). Catalysed by phosphoglycerate kinase: pgk1 (104966291).
4) 3-Phospho-D-glycerate <=> 2-Phospho-D-glycerate. 2-Phospho-D-glycerate <=> 3-Phospho-D-glycerate (R01518, EC 5.4.2.11). Catalysed by 2,3-bisphosphoglycerate-dependent phosphoglycerate mutase: pgam1b (104945324), pgam2 (104945373), 104962629.
5) 2-Phospho-D-glycerate <=> Phosphoenolpyruvate. 2-Phospho-D-glycerate <=> Phosphoenolpyruvate + H2O (R00658, EC 4.2.1.11). Catalysed by enolase 1/2/3: 104941869, 104946095, eno1a (104965722); enolase 4: eno4 (104956621).
6) Phosphoenolpyruvate => Pyruvate. ATP + Pyruvate <=> ADP + Phosphoenolpyruvate (R00200, EC 2.7.1.40). Catalysed by pyruvate kinase: pkmb (104942654), 104960504, pklr (104962427), 104962853.

[Reaction sequence 2]
1) Oxaloacetate + Acetyl-CoA => Citrate. Citrate + CoA <=> Acetyl-CoA + H2O + Oxaloacetate (R00351, EC 2.3.3.1). Catalysed by citrate synthase: cs (104957256).
2) Citrate => Isocitrate. Citrate <=> cis-Aconitate + H2O (R01325, EC 4.2.1.3). Catalysed by aconitate hydratase: aco2 (104956181), aco1 (104961320). Then: Isocitrate <=> cis-Aconitate + H2O (R01900, EC 4.2.1.3). Catalysed by aconitate hydratase: aco2, aco1. Alternatively: Citrate <=> Isocitrate (R01324, EC 4.2.1.3). Catalysed by aconitate hydratase: aco2, aco1.
3) Isocitrate => 2-Oxoglutarate. Isocitrate + NADP+ <=> Oxalosuccinate + NADPH + H+ (R01899, EC 1.1.1.42). Catalysed by isocitrate dehydrogenase: 104955727, idh2 (104964032). Then: Oxalosuccinate <=> 2-Oxoglutarate + CO2 (R00268, EC 1.1.1.42). Catalysed by isocitrate dehydrogenase: 104955727, idh2. Alternatively: Isocitrate + NADP+ <=> 2-Oxoglutarate + CO2 + NADPH + H+ (R00267, EC 1.1.1.42). Catalysed by isocitrate dehydrogenase: 104955727, idh2. Alternatively: Isocitrate + NAD+ <=> 2-Oxoglutarate + CO2 + NADH + H+ (R00709, EC 1.1.1.41). Catalysed by isocitrate dehydrogenase (NAD+): idh3g (104946225), 104951613, idh3a (104953439), idh3b (104964856).

[Reaction sequence 3]
1) 3-Phospho-D-glycerate <=> 3-Phosphonooxypyruvate. 3-Phospho-D-glycerate + NAD+ <=> 3-Phosphonooxypyruvate + NADH + H+ (R01513, EC 1.1.1.95). Catalysed by D-3-phosphoglycerate dehydrogenase / 2-oxoglutarate reductase: phgdh (104948281).
2) 3-Phosphonooxypyruvate <=> O-Phospho-L-serine. O-Phospho-L-serine + 2-Oxoglutarate <=> 3-Phosphonooxypyruvate + L-Glutamate (R04173, EC 2.6.1.52). Catalysed by phosphoserine aminotransferase: psat1 (104958508).
3) O-Phospho-L-serine => L-Serine. O-Phospho-L-serine + H2O <=> L-Serine + Orthophosphate (R00582, EC 3.1.3.3). Catalysed by phosphoserine phosphatase: 104967206.

[Reaction sequence 4 (genes listed for only part of it)]
1) D-Fructose 6-phosphate + D-Glyceraldehyde 3-phosphate <=> D-Erythrose 4-phosphate + D-Xylulose 5-phosphate. Reaction R01067. No gene is listed for this step.
2) D-Erythrose 4-phosphate + D-Fructose 6-phosphate <=> Sedoheptulose 7-phosphate + D-Glyceraldehyde 3-phosphate. Sedoheptulose 7-phosphate + D-Glyceraldehyde 3-phosphate <=> D-Erythrose 4-phosphate + D-Fructose 6-phosphate (R08575, EC 2.2.1.2). Catalysed by transaldolase: taldo1 (104965053).
3) Sedoheptulose 7-phosphate + D-Glyceraldehyde 3-phosphate <=> D-Ribose 5-phosphate + D-Xylulose 5-phosphate. Reaction R01641. No gene is listed for this step.
4) D-Xylulose 5-phosphate <=> D-Ribulose 5-phosphate. D-Ribulose 5-phosphate <=> D-Xylulose 5-phosphate (R01529, EC 5.1.3.1). Catalysed by ribulose-phosphate 3-epimerase: rpe (104967652).
5) D-Ribulose 5-phosphate <=> D-Ribose 5-phosphate. D-Ribose 5-phosphate <=> D-Ribulose 5-phosphate (R01056, EC 5.3.1.6). Catalysed by ribose 5-phosphate isomerase A: rpia (104941511).

[Reaction sequence 5]
1) L-Serine + L-Homocysteine => L-Cystathionine. L-Serine + L-Homocysteine <=> L-Cystathionine + H2O (R01290, EC 4.2.1.22). Catalysed by cystathionine beta-synthase: 104954634, 104960274.
2) L-Cystathionine => L-Cysteine. L-Cystathionine + H2O <=> L-Cysteine + Ammonia + 2-Oxobutanoate (R01001, EC 4.4.1.1). Catalysed by cystathionine gamma-lyase: cth (104941401).

[Reaction sequence 6 (genes listed for only part of it)]
1) Ammonia => Carbamoyl phosphate. 2 ATP + Ammonia + CO2 + H2O <=> 2 ADP + Orthophosphate + Carbamoyl phosphate (R00149, EC 6.3.4.16). Catalysed by carbamoyl-phosphate synthase (ammonia): cps1 (104953308).
2) Carbamoyl phosphate + L-Ornithine => L-Citrulline. Carbamoyl phosphate + L-Ornithine <=> Orthophosphate + L-Citrulline (R01398, EC 2.1.3.3). Catalysed by ornithine carbamoyltransferase: otc (104951951).
3) L-Citrulline + L-Aspartate => N-(L-Arginino)succinate. ATP + L-Citrulline + L-Aspartate <=> AMP + Diphosphate + N-(L-Arginino)succinate (R01954, EC 6.3.4.5). Catalysed by argininosuccinate synthase: ass1 (104953610).
4) N-(L-Arginino)succinate => L-Arginine + Fumarate. Reaction R01086. No gene is listed for this step.
5) L-Arginine => L-Ornithine + Urea. L-Arginine + H2O <=> L-Ornithine + Urea (R00551, EC 3.5.3.1). Catalysed by arginase: 104953154, arg1 (104953665).

[Further reactions]
* 3-Methyl-2-oxobutanoic acid <=> L-Valine. L-Valine + 2-Oxoglutarate <=> 3-Methyl-2-oxobutanoic acid + L-Glutamate (R01214, EC 2.6.1.42). Catalysed by branched-chain amino acid aminotransferase: bcat2 (104954395).
* (S)-3-Methyl-2-oxopentanoic acid <=> L-Isoleucine. L-Isoleucine + 2-Oxoglutarate <=> (S)-3-Methyl-2-oxopentanoic acid + L-Glutamate (R02199, EC 2.6.1.42). Catalysed by branched-chain amino acid aminotransferase: bcat2.
* L-Homocysteine => L-Methionine. 5-Methyltetrahydrofolate + L-Homocysteine <=> Tetrahydrofolate + L-Methionine (R00946, EC 2.1.1.13). Catalysed by 5-methyltetrahydrofolate--homocysteine methyltransferase: 104948022.
* L-Threonine => 2-Oxobutanoate. L-Threonine <=> 2-Oxobutanoate + Ammonia (R00996, EC 4.3.1.19). Catalysed by threonine dehydratase: 104954364; L-serine/L-threonine ammonia-lyase: sdsl (104955561), sds (104961746).
* L-Methionine => S-Adenosyl-L-methionine. Orthophosphate + Diphosphate + S-Adenosyl-L-methionine <=> ATP + L-Methionine + H2O (R00177, EC 2.5.1.6). Catalysed by S-adenosylmethionine synthetase: mat2a (104941595), 104942916, 104943167, mat2al (104960869), 104962506.
* N-Acetylornithine => L-Ornithine. N-Acetylornithine + H2O <=> Acetate + L-Ornithine (R00669, EC 3.5.1.14). Catalysed by aminoacylase: acy1 (104967510).
* D-Fructose 6-phosphate <=> D-Fructose 1,6-bisphosphate. ATP + D-Fructose 6-phosphate <=> ADP + D-Fructose 1,6-bisphosphate (R00756, EC 2.7.1.11). Catalysed by 6-phosphofructokinase 1: pfkla (104946251), 104952266, 104952268, 104956842, pfkmb (104966828).
* D-Fructose 1,6-bisphosphate <=> D-Glyceraldehyde 3-phosphate. D-Fructose 1,6-bisphosphate <=> Glycerone phosphate + D-Glyceraldehyde 3-phosphate (R01068, EC 4.1.2.13). Catalysed by fructose-bisphosphate aldolase, class I: aldob (104946054), aldoa (104956722), aldoca (104963828), aldocb (104964670).
* (S)-1-Pyrroline-5-carboxylate => L-Proline. L-Proline + NADP+ <=> (S)-1-Pyrroline-5-carboxylate + NADPH + H+ (R01251, EC 1.5.1.2). Catalysed by pyrroline-5-carboxylate reductase: pycr3 (104953091).
* Phenylpyruvate => L-Phenylalanine. L-Phenylalanine + 2-Oxoglutarate <=> Phenylpyruvate + L-Glutamate (R00694, EC 2.6.1.1). Catalysed by aspartate aminotransferase, cytoplasmic: got1 (104955140), got1l1 (104963284); aspartate aminotransferase, mitochondrial: 104955437.
* 3-(4-Hydroxyphenyl)pyruvate => L-Tyrosine. L-Tyrosine + 2-Oxoglutarate <=> 3-(4-Hydroxyphenyl)pyruvate + L-Glutamate (R00734, EC 2.6.1.1). Catalysed by aspartate aminotransferase, cytoplasmic: got1, got1l1; aspartate aminotransferase, mitochondrial: 104955437.
* D-Ribose 5-phosphate => 5-Phospho-alpha-D-ribose 1-diphosphate. ATP + D-Ribose 5-phosphate <=> AMP + 5-Phospho-alpha-D-ribose 1-diphosphate (R01049, EC 2.7.6.1). Catalysed by ribose-phosphate pyrophosphokinase: 104947322, prps1b (104958987).
* Pyruvate => Oxaloacetate. ATP + Pyruvate + HCO3- <=> ADP + Orthophosphate + Oxaloacetate (R00344, EC 6.4.1.1). Catalysed by pyruvate carboxylase: pc (104960528).
* L-Aspartate <=> Oxaloacetate. L-Aspartate + 2-Oxoglutarate <=> Oxaloacetate + L-Glutamate (R00355, EC 2.6.1.1). Catalysed by aspartate aminotransferase, cytoplasmic: got1, got1l1; aspartate aminotransferase, mitochondrial: 104955437.
* L-Glutamate => L-Glutamine. ATP + L-Glutamate + Ammonia <=> ADP + Orthophosphate + L-Glutamine (R00253, EC 6.3.1.2). Catalysed by glutamine synthetase: glula (104941255), 104948992, 104967135.
* L-Threonine <=> Glycine. L-Threonine <=> Glycine + Acetaldehyde (R00751, EC 4.1.2.48). Catalysed by threonine aldolase: tha1 (104967451).
* Glycine <=> L-Serine. 5,10-Methylenetetrahydrofolate + Glycine + H2O <=> Tetrahydrofolate + L-Serine (R00945, EC 2.1.2.1). Catalysed by glycine hydroxymethyltransferase: shmt2 (104950335), shmt1 (104959924), 104966948.
* L-Serine => Pyruvate. L-Serine <=> Pyruvate + Ammonia (R00220, EC 4.3.1.17, 4.3.1.19). Catalysed by threonine dehydratase: 104954364; L-serine/L-threonine ammonia-lyase: sdsl, sds.
* 2-Oxoglutarate <=> L-Glutamate. L-Alanine + 2-Oxoglutarate <=> Pyruvate + L-Glutamate (R00258, EC 2.6.1.2). Catalysed by alanine transaminase: 104941148, 104944808, 104951854, 104952184, 104952186, 104953516.
* (S)-1-Pyrroline-5-carboxylate => L-Proline. L-Proline + NAD+ <=> (S)-1-Pyrroline-5-carboxylate + NADH + H+ (R01248, EC 1.5.1.2). Catalysed by pyrroline-5-carboxylate reductase: pycr3.
* L-Phenylalanine => L-Tyrosine. Tetrahydrobiopterin + L-Phenylalanine + Oxygen <=> Dihydrobiopterin + L-Tyrosine + H2O (R01795, EC 1.14.16.1). Catalysed by phenylalanine-4-hydroxylase: pah (104945799).
* L-Leucine <=> 4-Methyl-2-oxopentanoate. L-Leucine + 2-Oxoglutarate <=> 4-Methyl-2-oxopentanoate + L-Glutamate (R01090, EC 2.6.1.42). Catalysed by branched-chain amino acid aminotransferase: bcat2.

Name of this pathway: Biosynthesis of amino acids - Notothenia coriiceps (black rockcod)
KEGG pathway ncc01230
Class: Pathway map

[Modules complete in this genome]
* Serine biosynthesis, glycerate-3P => serine (M00020)
* Cysteine biosynthesis, homocysteine + serine => cysteine (M00338)
* Citrate cycle, first carbon oxidation, oxaloacetate => 2-oxoglutarate (M00010)
* Glycolysis, core module involving three-carbon compounds (M00002)
* PRPP biosynthesis, ribose-5P => PRPP (M00005)
* Pentose phosphate pathway, non-oxidative phase, fructose-6P => ribose-5P (M00007)
* Proline biosynthesis, glutamate => proline (M00015)
